One subsystem of SRR9275086.asm1 (Gibbons-Lab/2021_microbiome_course_data), a genome-scale metabolic model of an organism or community that the file does not name: 6 reactions and 4 genes.
The model file names no subsystems; reactions are grouped by the subsystem or pathway that their identifiers have in BiGG, VMH, KEGG or MetaCyc, so a group may be only a fragment of its pathway.

- Starch => Dextrin in the extracellular space. Alpha amylase (EC 3.2.1.1), encoded by k141_7_1.
- L-Arabinose + H+ + NADPH <=> L Arabinitol + NADP+ in the cytosol. Arabinose reductase (EC 1.1.1.2, 1.1.1.21), encoded by k141_28_242.
- ATP + D Gluconate <=> 6-Phospho-D-gluconate + ADP + H+ in the cytosol. Gluconokinase (EC 2.7.1.12), no gene assigned.
- 2-Methylcitrate <=> Methylisocitrate in the cytosol. Methyl cis aconitase, no gene assigned.
- Dextrin + 2 H2O => 2 D-Glucose in the cytosol. Maltodextrin glucosidase  dextrin, encoded by k141_43_53.
- H+ + L-tartrate => CO2 + (R)-Glycerate in the cytosol. Tartrate decarboxylase (EC 4.1.1.73), encoded by k141_6_21.

Subsystem: Carbohydrates and related molecules